B_hansenii (behzadk/ParaGEM): Cell Envelope Biosynthesis
Organism: an organism or community that the file does not name
85 reactions and 29 genes.
The model file names no subsystems; reactions are grouped by the subsystem or pathway that their identifiers have in BiGG, VMH, KEGG or MetaCyc, so a group may be only a fragment of its pathway.

reaction | equation | compartment | EC | gene rule | PMID
3-oxoacyl-[acyl-carrier-protein] reductase (n-C4:0) | Acetoacetyl-ACP + H+ + Nicotinamide adenine dinucleotide phosphate - reduced ⇌ (3R)-3-Hydroxyacyl-[acyl-carrier protein] + Nicotinamide adenine dinucleotide phosphate | cytosol | 1.1.1.100 | EEX21040_1 or EEX22196_1 | -
3-hydroxyacyl-[acyl-carrier-protein] dehydratase (n-C4:0) | (3R)-3-Hydroxyacyl-[acyl-carrier protein] → But-2-enoyl-[acyl-carrier protein] + H2O | cytosol | 4.2.1.58 | EEX22199_1 | -
Enoyl-[acyl-carrier-protein] reductase (NADPH) (n-C4:0) | But-2-enoyl-[acyl-carrier protein] + H+ + Nicotinamide adenine dinucleotide phosphate - reduced → Butyryl-ACP (n-C4:0ACP) + Nicotinamide adenine dinucleotide phosphate | cytosol | 2.3.1.86 | - | -
3-oxoacyl-[acyl-carrier-protein] synthase (n-C6:0) | Butyryl-ACP (n-C4:0ACP) + H+ + Malonyl-[acyl-carrier protein] → 3-Oxohexanoyl-[acyl-carrier protein] + Acyl carrier protein + CO2 | cytosol | 2.3.1.86 | EEX20646_1 or EEX22197_1 | -
3-oxoacyl-[acyl-carrier-protein] reductase (n-C6:0) | 3-Oxohexanoyl-[acyl-carrier protein] + H+ + Nicotinamide adenine dinucleotide phosphate - reduced ⇌ (R)-3-Hydroxyhexanoyl-[acyl-carrier protein] + Nicotinamide adenine dinucleotide phosphate | cytosol | 2.3.1.86 | EEX21040_1 or EEX22196_1 | -
3-hydroxyacyl-[acyl-carrier-protein] dehydratase (n-C6:0) | (R)-3-Hydroxyhexanoyl-[acyl-carrier protein] → H2O + Trans-Hex-2-enoyl-[acyl-carrier protein] | cytosol | 4.2.1.59 | EEX22199_1 | -
Enoyl-[acyl-carrier-protein] reductase (NADH) (n-C6:0) | H+ + Nicotinamide adenine dinucleotide - reduced + Trans-Hex-2-enoyl-[acyl-carrier protein] → Hexanoyl-ACP (n-C6:0ACP) + Nicotinamide adenine dinucleotide | cytosol | 2.3.1.- | - | -
3-oxoacyl-[acyl-carrier-protein] synthase (n-C8:0) | H+ + Hexanoyl-ACP (n-C6:0ACP) + Malonyl-[acyl-carrier protein] → 3-Oxooctanoyl-[acyl-carrier protein] + Acyl carrier protein + CO2 | cytosol | 2.3.1.86 | EEX20646_1 or EEX22197_1 | -
3-oxoacyl-[acyl-carrier-protein] reductase (n-C8:0) | 3-Oxooctanoyl-[acyl-carrier protein] + H+ + Nicotinamide adenine dinucleotide phosphate - reduced ⇌ (R)-3-Hydroxyoctanoyl-[acyl-carrier protein] + Nicotinamide adenine dinucleotide phosphate | cytosol | 2.3.1.86 | EEX21040_1 or EEX22196_1 | -
3-hydroxyacyl-[acyl-carrier-protein] dehydratase (n-C8:0) | (R)-3-Hydroxyoctanoyl-[acyl-carrier protein] → H2O + Trans-Oct-2-enoyl-[acyl-carrier protein] | cytosol | 4.2.1.59 | EEX22199_1 | -
Enoyl-[acyl-carrier-protein] reductase (NADH) (n-C8:0) | H+ + Nicotinamide adenine dinucleotide - reduced + Trans-Oct-2-enoyl-[acyl-carrier protein] → Nicotinamide adenine dinucleotide + Octanoyl-ACP (n-C8:0ACP) | cytosol | 2.3.1.- | - | -
3-oxoacyl-[acyl-carrier-protein] synthase (n-C10:0) | H+ + Malonyl-[acyl-carrier protein] + Octanoyl-ACP (n-C8:0ACP) → 3-Oxodecanoyl-[acyl-carrier protein] + Acyl carrier protein + CO2 | cytosol | 2.3.1.86 | EEX20646_1 or EEX22197_1 | -
3-oxoacyl-[acyl-carrier-protein] reductase (n-C10:0) | 3-Oxodecanoyl-[acyl-carrier protein] + H+ + Nicotinamide adenine dinucleotide phosphate - reduced ⇌ (R)-3-Hydroxydecanoyl-[acyl-carrier protein] + Nicotinamide adenine dinucleotide phosphate | cytosol | 2.3.1.86 | EEX21040_1 or EEX22196_1 | -
3-hydroxyacyl-[acyl-carrier-protein] dehydratase (n-C10:0) | (R)-3-Hydroxydecanoyl-[acyl-carrier protein] → H2O + Trans-Dec-2-enoyl-[acyl-carrier protein] | cytosol | 4.2.1.59 | EEX22199_1 | -
Enoyl-[acyl-carrier-protein] reductase (NADPH) (n-C10:0) | H+ + Nicotinamide adenine dinucleotide phosphate - reduced + Trans-Dec-2-enoyl-[acyl-carrier protein] → Decanoyl-ACP (n-C10:0ACP) + Nicotinamide adenine dinucleotide phosphate | cytosol | 2.3.1.86 | - | -
3-oxoacyl-[acyl-carrier-protein] synthase (n-C12:0) | Decanoyl-ACP (n-C10:0ACP) + H+ + Malonyl-[acyl-carrier protein] → 3-Oxododecanoyl-[acyl-carrier protein] + Acyl carrier protein + CO2 | cytosol | 2.3.1.86 | EEX20646_1 or EEX22197_1 | -
3-oxoacyl-[acyl-carrier-protein] reductase (n-C12:0) | 3-Oxododecanoyl-[acyl-carrier protein] + H+ + Nicotinamide adenine dinucleotide phosphate - reduced ⇌ (R)-3-Hydroxydodecanoyl-[acyl-carrier protein] + Nicotinamide adenine dinucleotide phosphate | cytosol | 2.3.1.86 | EEX21040_1 or EEX22196_1 | -
3-hydroxyacyl-[acyl-carrier-protein] dehydratase (n-C12:0) | (R)-3-Hydroxydodecanoyl-[acyl-carrier protein] → H2O + Trans-Dodec-2-enoyl-[acyl-carrier protein] | cytosol | 4.2.1.59 | EEX22199_1 | -
Enoyl-[acyl-carrier-protein] reductase (NADH) (n-C12:0) | H+ + Nicotinamide adenine dinucleotide - reduced + Trans-Dodec-2-enoyl-[acyl-carrier protein] → Dodecanoyl-ACP (n-C12:0ACP) + Nicotinamide adenine dinucleotide | cytosol | 2.3.1.- | - | -
3-oxoacyl-[acyl-carrier-protein] synthase (n-C14:0) | Dodecanoyl-ACP (n-C12:0ACP) + H+ + Malonyl-[acyl-carrier protein] → 3-Oxotetradecanoyl-[acyl-carrier protein] + Acyl carrier protein + CO2 | cytosol | 2.3.1.86 | EEX20646_1 or EEX22197_1 | -
3-oxoacyl-[acyl-carrier-protein] reductase (n-C14:0) | 3-Oxotetradecanoyl-[acyl-carrier protein] + H+ + Nicotinamide adenine dinucleotide phosphate - reduced ⇌ (R)-3-Hydroxytetradecanoyl-[acyl-carrier protein] + Nicotinamide adenine dinucleotide phosphate | cytosol | 2.3.1.86 | EEX21040_1 or EEX22196_1 | -
3-hydroxyacyl-[acyl-carrier-protein] dehydratase (n-C14:0) | (R)-3-Hydroxytetradecanoyl-[acyl-carrier protein] → H2O + Trans-Tetradec-2-enoyl-[acyl-carrier protein] | cytosol | 4.2.1.59 | EEX22199_1 | -
Enoyl-[acyl-carrier-protein] reductase (NADPH) (n-C14:0) | H+ + Nicotinamide adenine dinucleotide phosphate - reduced + Trans-Tetradec-2-enoyl-[acyl-carrier protein] → Myristoyl-ACP (n-C14:0ACP) + Nicotinamide adenine dinucleotide phosphate | cytosol | 2.3.1.86 | - | -
3-oxoacyl-[acyl-carrier-protein] synthase (n-C16:0) | H+ + Malonyl-[acyl-carrier protein] + Myristoyl-ACP (n-C14:0ACP) → 3-Oxohexadecanoyl-[acyl-carrier protein] + Acyl carrier protein + CO2 | cytosol | 2.3.1.86 | EEX20646_1 or EEX22197_1 | -
3-oxoacyl-[acyl-carrier-protein] reductase (n-C16:0) | 3-Oxohexadecanoyl-[acyl-carrier protein] + H+ + Nicotinamide adenine dinucleotide phosphate - reduced ⇌ R-3-hydroxypalmitoyl-[acyl-carrier protein] + Nicotinamide adenine dinucleotide phosphate | cytosol | 2.3.1.86 | EEX21040_1 or EEX22196_1 | -
3-hydroxyacyl-[acyl-carrier-protein] dehydratase (n-C16:0) | R-3-hydroxypalmitoyl-[acyl-carrier protein] → H2O + Trans-Hexadec-2-enoyl-[acyl-carrier protein] | cytosol | 4.2.1.59 | EEX22199_1 | -
Enoyl-[acyl-carrier-protein] reductase (NADH) (n-C16:0) | H+ + Nicotinamide adenine dinucleotide - reduced + Trans-Hexadec-2-enoyl-[acyl-carrier protein] → Nicotinamide adenine dinucleotide + Palmitoyl-ACP (n-C16:0ACP) | cytosol | 1.3.1.9 | - | -
3-oxoacyl-[acyl-carrier-protein] synthase (n-C18:0) | H+ + Malonyl-[acyl-carrier protein] + Palmitoyl-ACP (n-C16:0ACP) → 3-Oxooctadecanoyl-[acyl-carrier protein] + Acyl carrier protein + CO2 | cytosol | 2.3.1.41 | EEX20646_1 or EEX22197_1 | -
3-oxoacyl-[acyl-carrier-protein] reductase (n-C18:0) | 3-Oxooctadecanoyl-[acyl-carrier protein] + H+ + Nicotinamide adenine dinucleotide phosphate - reduced ⇌ (R)-3-Hydroxyoctadecanoyl-[acyl-carrier protein] + Nicotinamide adenine dinucleotide phosphate | cytosol | 1.1.1.100 | EEX21040_1 or EEX22196_1 | -
3-hydroxyacyl-[acyl-carrier-protein] dehydratase (n-C18:0) | (R)-3-Hydroxyoctadecanoyl-[acyl-carrier protein] → H2O + Trans-octadec-2-enoyl-[acyl-carrier protein] | cytosol | 4.2.1.61 | EEX22199_1 | -
Enoyl-[acyl-carrier-protein] reductase (NADPH) (n-C18:0) | H+ + Nicotinamide adenine dinucleotide phosphate - reduced + Trans-octadec-2-enoyl-[acyl-carrier protein] → Nicotinamide adenine dinucleotide phosphate + Octadecanoyl-ACP (n-C18:0ACP) | cytosol | 1.3.1.10 | - | -
Acyl-[acyl-carrier-protein] synthetase  (n-C16:1) | Acyl carrier protein + ATP + Hexadecenoate (n-C16:1) → AMP + Cis-hexadec-9-enoyl-[acyl-carrier protein] (n-C16:1) + Diphosphate | cytosol | - | - | -
3-oxoacyl-[acyl-carrier-protein] synthase (n-C18:1) | H+ + Cis-hexadec-9-enoyl-[acyl-carrier protein] (n-C16:1) + Malonyl-[acyl-carrier protein] → 3-oxo-cis-vacc-11-enoyl-[acyl-carrier protein] + Acyl carrier protein + CO2 | cytosol | 2.3.1.179 | EEX20646_1 or EEX22197_1 | -
3-oxoacyl-[acyl-carrier-protein] reductase (n-C18:1) | 3-oxo-cis-vacc-11-enoyl-[acyl-carrier protein] + H+ + Nicotinamide adenine dinucleotide phosphate - reduced → (R)-3-hydroxy-cis-vacc-11-enoyl-[acyl-carrier protein] + Nicotinamide adenine dinucleotide phosphate | cytosol | 1.1.1.100 | EEX21040_1 or EEX22196_1 | -
3-hydroxyacyl-[acyl-carrier-protein] dehydratase (n-C18:1) | (R)-3-hydroxy-cis-vacc-11-enoyl-[acyl-carrier protein] → H2O + Trans-3-cis-11-vacceoyl-[acyl-carrier protein] | cytosol | 4.2.1.61 | EEX22199_1 | -
Enoyl-[acyl-carrier-protein] reductase (NADH) (n-C18:1) | H+ + Nicotinamide adenine dinucleotide - reduced + Trans-3-cis-11-vacceoyl-[acyl-carrier protein] → Nicotinamide adenine dinucleotide + Cis-octadec-11-enoyl-[acyl-carrier protein] (n-C18:1) | cytosol | 1.3.1.9 | - | -
Acyl-[acyl-carrier-protein] synthetase  (n-C18:1) | Acyl carrier protein + ATP + Octadecenoate (n-C18:1) → AMP + Cis-octadec-11-enoyl-[acyl-carrier protein] (n-C18:1) + Diphosphate | cytosol | - | - | -
Trans-2-decenoyl-ACP isomerase | Trans-Dec-2-enoyl-[acyl-carrier protein] ⇌ Cis-dec-3-enoyl-[acyl-carrier protein] (n-C10:1) | cytosol | - | - | -
3-oxoacyl-[acyl-carrier-protein] synthase (n-C12:1) | Cis-dec-3-enoyl-[acyl-carrier protein] (n-C10:1) + H+ + Malonyl-[acyl-carrier protein] → 3-oxo-cis-dodec-5-enoyl-[acyl-carrier protein] + Acyl carrier protein + CO2 | cytosol | 2.3.1.41 | EEX20646_1 or EEX22197_1 | -
3-oxoacyl-[acyl-carrier-protein] reductase (n-C12:1) | 3-oxo-cis-dodec-5-enoyl-[acyl-carrier protein] + H+ + Nicotinamide adenine dinucleotide phosphate - reduced → (R)-3-hydroxy-cis-dodec-5-enoyl-[acyl-carrier protein] + Nicotinamide adenine dinucleotide phosphate | cytosol | 1.1.1.100 | EEX21040_1 or EEX22196_1 | -
3-hydroxyacyl-[acyl-carrier-protein] dehydratase (n-C12:1) | (R)-3-hydroxy-cis-dodec-5-enoyl-[acyl-carrier protein] → H2O + Trans-3-cis-5-dodecenoyl-[acyl-carrier protein] | cytosol | 4.2.1.61 | EEX22199_1 | -
Enoyl-[acyl-carrier-protein] reductase (NADPH) (n-C12:1) | H+ + Nicotinamide adenine dinucleotide phosphate - reduced + Trans-3-cis-5-dodecenoyl-[acyl-carrier protein] → Cis-dodec-5-enoyl-[acyl-carrier protein] (n-C12:1) + Nicotinamide adenine dinucleotide phosphate | cytosol | 1.3.1.10 | - | -
3-oxoacyl-[acyl-carrier-protein] synthase (n-C14:1) | Cis-dodec-5-enoyl-[acyl-carrier protein] (n-C12:1) + H+ + Malonyl-[acyl-carrier protein] → 3-oxo-cis-myristol-7-eoyl-[acyl-carrier protein] + Acyl carrier protein + CO2 | cytosol | 2.3.1.41 | EEX20646_1 or EEX22197_1 | -
3-oxoacyl-[acyl-carrier-protein] reductase (n-C14:1) | 3-oxo-cis-myristol-7-eoyl-[acyl-carrier protein] + H+ + Nicotinamide adenine dinucleotide phosphate - reduced → (R)-3-hydroxy-cis-myristol-7-eoyl-[acyl-carrier protein] + Nicotinamide adenine dinucleotide phosphate | cytosol | 1.1.1.100 | EEX21040_1 or EEX22196_1 | -
3-hydroxyacyl-[acyl-carrier-protein] dehydratase (n-C14:1) | (R)-3-hydroxy-cis-myristol-7-eoyl-[acyl-carrier protein] → H2O + Trans-3-cis-7-myristoleoyl-[acyl-carrier protein] | cytosol | 4.2.1.61 | EEX22199_1 | -
Enoyl-[acyl-carrier-protein] reductase (NADPH) (n-C14:1) | H+ + Nicotinamide adenine dinucleotide phosphate - reduced + Trans-3-cis-7-myristoleoyl-[acyl-carrier protein] → Nicotinamide adenine dinucleotide phosphate + Cis-tetradec-7-enoyl-[acyl-carrier protein] (n-C14:1) | cytosol | 1.3.1.10 | - | -
3-oxoacyl-[acyl-carrier-protein] synthase (n-C16:1) | H+ + Malonyl-[acyl-carrier protein] + Cis-tetradec-7-enoyl-[acyl-carrier protein] (n-C14:1) → 3-oxo-cis-palm-9-eoyl-[acyl-carrier protein] + Acyl carrier protein + CO2 | cytosol | 2.3.1.41 | EEX20646_1 or EEX22197_1 | -
3-oxoacyl-[acyl-carrier-protein] reductase (n-C16:1) | 3-oxo-cis-palm-9-eoyl-[acyl-carrier protein] + H+ + Nicotinamide adenine dinucleotide phosphate - reduced → (R)-3-hydroxy-cis-palm-9-eoyl-[acyl-carrier protein] + Nicotinamide adenine dinucleotide phosphate | cytosol | 1.1.1.100 | EEX21040_1 or EEX22196_1 | -
3-hydroxyacyl-[acyl-carrier-protein] dehydratase (n-C16:1) | (R)-3-hydroxy-cis-palm-9-eoyl-[acyl-carrier protein] → H2O + Trans-3-cis-9-palmitoleoyl-[acyl-carrier protein] | cytosol | 4.2.1.61 | EEX22199_1 | -
Enoyl-[acyl-carrier-protein] reductase (NADH) (n-C16:1) | H+ + Nicotinamide adenine dinucleotide - reduced + Trans-3-cis-9-palmitoleoyl-[acyl-carrier protein] → Cis-hexadec-9-enoyl-[acyl-carrier protein] (n-C16:1) + Nicotinamide adenine dinucleotide | cytosol | 1.3.1.9 | - | -
D-alanine-D-alanine ligase (reversible) | 2 D-Alanine + ATP ⇌ ADP + D-Alanyl-D-alanine + H+ + Phosphate | cytosol | 6.3.2.4 | EEX22394_1 | -
UDP-N-acetylmuramoyl-L-alanyl-D-glutamyl-meso-2,6-diaminopimeloyl-D-alanyl-D-alanine synthetase | D-Alanyl-D-alanine + ATP + UDP-N-acetylmuramoyl-L-alanyl-D-gamma-glutamyl-meso-2,6-diaminopimelate → ADP + H+ + Phosphate + UDP-N-acetylmuramoyl-L-alanyl-D-glutamyl-meso-2,6-diaminopimeloyl-D-alanyl-D-alanine | cytosol | 6.3.2.10 | EEX22393_1 | -
Phospho-N-acetylmuramoyl-pentapeptide-transferase (meso-2,6-diaminopimelate) | Undecaprenyl phosphate + UDP-N-acetylmuramoyl-L-alanyl-D-glutamyl-meso-2,6-diaminopimeloyl-D-alanyl-D-alanine → Undecaprenyl-diphospho-N-acetylmuramoyl-L-alanyl-D-glutamyl-meso-2,6-diaminopimeloyl-D-alanyl-D-alanine + UMP | cytosol | 2.7.8.13 | EEX20742_1 | -
UDP-N-acetylglucosamine-N-acetylmuramyl-(pentapeptide)pyrophosphoryl-undecaprenol N-acetylglucosamine transferase | UDP-N-acetyl-D-glucosamine + Undecaprenyl-diphospho-N-acetylmuramoyl-L-alanyl-D-glutamyl-meso-2,6-diaminopimeloyl-D-alanyl-D-alanine → H+ + Undecaprenyl-diphospho-N-acetylmuramoyl-(N-acetylglucosamine)-L-ala-D-glu-meso-2,6-diaminopimeloyl-D-ala-D-ala + UDP | cytosol | 2.4.1.227 | EEX22049_1 or EEX23127_1 | -
PBP substrate translocator | Undecaprenyl-diphospho-N-acetylmuramoyl-(N-acetylglucosamine)-L-ala-D-glu-meso-2,6-diaminopimeloyl-D-ala-D-ala [cytosol] ⇌ Undecaprenyl-diphospho-N-acetylmuramoyl-(N-acetylglucosamine)-L-ala-D-glu-meso-2,6-diaminopimeloyl-D-ala-D-ala [extracellular space] | several | - | - | -
Murein polymerizing transglycosylase 2 (three linked units) | Two linked disacharide pentapeptide murein units (uncrosslinked, middle of chain) + Undecaprenyl-diphospho-N-acetylmuramoyl-(N-acetylglucosamine)-L-ala-D-glu-meso-2,6-diaminopimeloyl-D-ala-D-ala → H+ + Three linked disacharide pentapeptide murein units (uncrosslinked, middle of chain) + Undecaprenyl diphosphate | extracellular space | - | EEX22982_1 | -
Murein crosslinking transpeptidase 1A:(A2pm->D-ala) (periplasm) | Three linked disacharide pentapeptide murein units (uncrosslinked, middle of chain) → 2 D-Alanine + Three disacharide linked murein units (pentapeptide crosslinked tetrapeptide (A2pm->D-ala) tetrapeptide corsslinked tetrapeptide (A2pm->D-ala)) (middle of chain) | extracellular space | - | EEX22982_1 | -
Murein D,D-carboxypeptidase (murein5px4px4p) (periplasm) | H2O + Three disacharide linked murein units (pentapeptide crosslinked tetrapeptide (A2pm->D-ala) tetrapeptide corsslinked tetrapeptide (A2pm->D-ala)) (middle of chain) → D-Alanine + Three disacharide linked murein units (tetrapeptide crosslinked tetrapeptide (A2pm->D-ala) & tetrapeptide corsslinked tetrapeptide (A2pm->D-ala)) (middle of chain) | extracellular space | 3.4.16.4 | EEX22563_1 or EEX22679_1 | -
Undecaprenyl-diphosphatase (periplasm) | H2O + Undecaprenyl diphosphate → H+ + Phosphate + Undecaprenyl phosphate | extracellular space | - | EEX20115_1 or EEX22472_1 | -
Murein polymerizing transglycosylase | 2 Undecaprenyl-diphospho-N-acetylmuramoyl-(N-acetylglucosamine)-L-ala-D-glu-meso-2,6-diaminopimeloyl-D-ala-D-ala → 2 H+ + Two linked disacharide pentapeptide murein units (uncrosslinked, middle of chain) + 2 Undecaprenyl diphosphate | extracellular space | - | EEX22982_1 | -
Murein crosslinking transpeptidase 1A:(A2pm->D-ala) (periplasm) | Two linked disacharide pentapeptide murein units (uncrosslinked, middle of chain) → D-Alanine + Two disacharide linked murein units, pentapeptide crosslinked tetrapeptide (A2pm->D-ala) (middle of chain) | extracellular space | - | EEX22982_1 | -
Murein D,D-carboxypeptidase (murein5px4p) (periplasm) | H2O + Two disacharide linked murein units, pentapeptide crosslinked tetrapeptide (A2pm->D-ala) (middle of chain) → D-Alanine + Two disacharide linked murein units, tetrapeptide corsslinked tetrapeptide (A2pm->D-ala) (middle of chain) | extracellular space | 3.4.16.4 | EEX22563_1 or EEX22679_1 | -
Murein crosslinking transpeptidase 1B:(A2pm->A2pm) (periplasm) | Two linked disacharide pentapeptide murein units (uncrosslinked, middle of chain) → D-Alanyl-D-alanine + Two disacharide linked murein units, pentapeptide corsslinked tripeptide (A2pm->A2pm) (middle of chain) | extracellular space | - | EEX22982_1 | -
Murein D,D-carboxypeptidase (murein5p5p) (periplasm) | H2O + Two linked disacharide pentapeptide murein units (uncrosslinked, middle of chain) → D-Alanine + Two linked disacharide pentapeptide and tetrapeptide murein units (uncrosslinked, middle of chain) | extracellular space | 3.4.16.4 | EEX22563_1 or EEX22679_1 | -
Murein D,D-carboxypeptidase (murein5p4p) (periplasm) | H2O + Two linked disacharide pentapeptide and tetrapeptide murein units (uncrosslinked, middle of chain) → D-Alanine + Two linked disacharide tetrapeptide murein units (uncrosslinked, middle of chain) | extracellular space | 3.4.16.4 | EEX22563_1 or EEX22679_1 | -
Fatty-acid-CoA thioesterase (octadecanoate) | H2O + Stearoyl-CoA (n-C18:0CoA) → Coenzyme A + H+ + Octadecanoate (n-C18:0) | cytosol | 3.1.2.2 | - | -
Fatty-acid-CoA ligase (hexadecanoate transport via vectoral Co-A coupling) | ATP [cytosol] + Coenzyme A [cytosol] + H+ [periplasm] + Hexadecanoate (n-C16:0) [periplasm] → AMP [cytosol] + H+ [cytosol] + Palmitoyl-CoA (n-C16:0CoA) [cytosol] + Diphosphate [cytosol] | several | - | - | -
Fatty-acid-CoA ligase (hexadecenoate transport via vectoral Co-A coupling) | ATP [cytosol] + Coenzyme A [cytosol] + H+ [periplasm] + Hexadecenoate (n-C16:1) [periplasm] → AMP [cytosol] + H+ [cytosol] + Hexadecenoyl-CoA (n-C16:1CoA) [cytosol] + Diphosphate [cytosol] | several | - | - | -
Fatty-acid-CoA thioesterase (hexadecenoate) | H2O + Hexadecenoyl-CoA (n-C16:1CoA) → Coenzyme A + H+ + Hexadecenoate (n-C16:1) | cytosol | - | - | -
Fatty-acid-CoA ligase (octadecenoate transport via vectoral Co-A coupling) | ATP [cytosol] + Coenzyme A [cytosol] + H+ [periplasm] + Octadecenoate (n-C18:1) [periplasm] → AMP [cytosol] + H+ [cytosol] + Octadecenoyl-CoA (n-C18:1CoA) [cytosol] + Diphosphate [cytosol] | several | - | - | -
Glucosamine-1-phosphate N-acetyltransferase | Acetyl-CoA + D-Glucosamine 1-phosphate → N-Acetyl-D-glucosamine 1-phosphate + Coenzyme A + H+ | cytosol | 2.3.1.157 | EEX20772_1 or EEX21588_1 | -
UDP-N-acetylglucosamine diphosphorylase | N-Acetyl-D-glucosamine 1-phosphate + H+ + UTP → Diphosphate + UDP-N-acetyl-D-glucosamine | cytosol | 2.7.7.23 | EEX20772_1 or EEX21588_1 | -
UDP-N-acetylglucosamine 2-epimerase | UDP-N-acetyl-D-glucosamine ⇌ UDP-N-acetyl-D-mannosamine | cytosol | 5.1.3.14 | - | -
UDP-N-acetylglucosamine 1-carboxyvinyltransferase | Phosphoenolpyruvate + UDP-N-acetyl-D-glucosamine → Phosphate + UDP-N-acetyl-3-O-(1-carboxyvinyl)-D-glucosamine | cytosol | 2.5.1.7 | EEX20739_1 or EEX20752_1 | -
UDP-N-acetylenolpyruvoylglucosamine reductase | H+ + Nicotinamide adenine dinucleotide phosphate - reduced + UDP-N-acetyl-3-O-(1-carboxyvinyl)-D-glucosamine → Nicotinamide adenine dinucleotide phosphate + UDP-N-acetylmuramate | cytosol | 1.3.1.98 | EEX20936_1 | -
UDP-N-acetylmuramoyl-L-alanine synthetase | L-Alanine + ATP + UDP-N-acetylmuramate → ADP + H+ + Phosphate + UDP-N-acetylmuramoyl-L-alanine | cytosol | 6.3.2.8 | EEX21380_1 | -
UDP-N-acetylmuramoyl-L-alanyl-D-glutamate synthetase | ATP + D-Glutamate + UDP-N-acetylmuramoyl-L-alanine → ADP + H+ + Phosphate + UDP-N-acetylmuramoyl-L-alanyl-D-glutamate | cytosol | 6.3.2.9 | EEX20741_1 | -
UDP-N-acetylmuramoyl-L-alanyl-D-glutamyl-meso-2,6-diaminopimelate synthetase | Meso-2,6-Diaminoheptanedioate + ATP + UDP-N-acetylmuramoyl-L-alanyl-D-glutamate → ADP + H+ + Phosphate + UDP-N-acetylmuramoyl-L-alanyl-D-gamma-glutamyl-meso-2,6-diaminopimelate | cytosol | 6.3.2.13 | EEX21011_1 or EEX22154_1 | -
UTP-glucose-1-phosphate uridylyltransferase (irreversible) | D-Glucose 1-phosphate + H+ + UTP → Diphosphate + UDPglucose | cytosol | 2.7.7.9 | EEX20771_1 or EEX20772_1 | -
Glutamine-fructose-6-phosphate transaminase | D-Fructose 6-phosphate + L-Glutamine → D-Glucosamine 6-phosphate + L-Glutamate | cytosol | 2.6.1.16 | EEX20769_1 | -
Phosphoglucosamine mutase | D-Glucosamine 1-phosphate ⇌ D-Glucosamine 6-phosphate | cytosol | 5.4.2.10 | EEX20483_1 | -
Glutamate racemase | D-Glutamate ⇌ L-Glutamate | cytosol | 5.1.1.3 | EEX22383_1 | -
Murein D,D-carboxypeptidase (murein5p3p) (periplasm) | H2O + Two linked disacharide pentapeptide and tripeptide murein units (uncrosslinked, middle of chain) → D-Alanine + Two linked disacharide tetrapeptide and tripeptide murein units (uncrosslinked, middle of chain) | extracellular space | 3.4.16.4 | EEX22563_1 or EEX22679_1 | -
Myo-inositol 1-phosphatase | H2O + 1D-myo-Inositol 1-phosphate → Myo-Inositol + Phosphate | cytosol | 3.1.3.25 | EEX21500_1 | -
Undecaprenyl-diphosphatase | H2O + Undecaprenyl diphosphate → H+ + Phosphate + Undecaprenyl phosphate | cytosol | - | EEX20115_1 or EEX22472_1 | -

Genes: EEX22199_1, EEX21040_1, EEX22196_1, EEX20646_1, EEX22197_1, EEX22394_1, EEX20772_1, EEX21588_1, EEX20771_1, EEX20769_1, EEX22383_1, EEX22982_1, EEX22563_1, EEX22679_1, EEX21500_1, EEX20742_1, EEX20483_1, EEX21011_1, EEX22154_1, EEX20739_1, EEX20752_1, EEX22049_1, EEX23127_1, EEX20741_1, EEX21380_1, EEX20936_1, EEX20115_1, EEX22472_1, EEX22393_1